Cardiolipin Biosynthesis CL(18:1(9Z)/20:3(8Z,11Z,14Z)/20:3(8Z,11Z,14Z)/20:5(5Z,8Z,11Z,14Z,17Z)) (SMP0085015, PW086033)

Organism: Caenorhabditis elegans
Category: Metabolic

Description
Cardiolipin (CL) is an important component of the inner mitochondrial membrane where it constitutes about 20% of the total lipid composition. It is essential for the optimal function of numerous enzymes that are involved in mitochondrial energy metabolism (Wikipedia). Cardiolipin biosynthesis occurs mainly in the mitochondria, but there also exists an alternative synthesis route for CDP-diacylglycerol that takes place in the endoplasmic reticulum. This second route may supplement this pathway. All membrane-localized enzymes are coloured dark green in the image. First, dihydroxyacetone phosphate (or glycerone phosphate) from glycolysis is used by the cytosolic enzyme glycerol-3-phosphate dehydrogenase [NAD(+)] to synthesize sn-glycerol 3-phosphate. Second, the mitochondrial outer membrane enzyme glycerol-3-phosphate acyltransferase esterifies an acyl-group to the sn-1 position of sn-glycerol 3-phosphate to form 1-acyl-sn-glycerol 3-phosphate (lysophosphatidic acid or LPA). Third, the enzyme 1-acyl-sn-glycerol-3-phosphate acyltransferase converts LPA into phosphatidic acid (PA or 1,2-diacyl-sn-glycerol 3-phosphate) by esterifying an acyl-group to the sn-2 position of the glycerol backbone. PA is then transferred to the inner mitochondrial membrane to continue cardiolipin synthesis. Fourth, magnesium-dependent phosphatidate cytidylyltransferase catalyzes the conversion of PA into CDP-diacylglycerol. Fifth, CDP-diacylglycerol--glycerol-3-phosphate 3-phosphatidyltransferase synthesizes phosphatidylglycerophosphate (PGP). Sixth, phosphatidylglycerophosphatase and protein-tyrosine phosphatase dephosphorylates PGP to form phosphatidylglycerol (PG). Last, cardiolipin synthase catalyzes the synthesis of cardiolipin by transferring a phosphatidyl group from a second CDP-diacylglycerol to PG.

Proteins
Probable glycerol-3-phosphate dehydrogenase 2 (gpdh-2, P34517); Probable cardiolipin synthase (CMP-forming) (crls-1, O01916); Uncharacterized protein (F13D11.3, Q19388); CDP-diacylglycerol--glycerol-3-phosphate 3-phosphatidyltransferase (pgs-1, Q9BL79); Phosphatidate cytidylyltransferase (cdgs-1, P53439); Putative 1-acyl-sn-glycerol-3-phosphate acyltransferase acl-1 (acl-1, Q93841); Probable glycerol-3-phosphate acyltransferase, mitochondrial (acl-6, Q22949)

Metabolites
CDP-DG(18:1(9Z)/20:3(8Z,11Z,14Z)); CDP-DG(20:3(8Z,11Z,14Z)/20:5(5Z,8Z,11Z,14Z,17Z)); CL(18:1(9Z)/20:3(8Z,11Z,14Z)/20:3(8Z,11Z,14Z)/20:5(5Z,8Z,11Z,14Z,17Z)); Coenzyme A; Cytidine monophosphate; Cytidine triphosphate; Dihomo-gamma-Linolenoyl-CoA; Dihydroxyacetone phosphate; Glycerol 3-phosphate; Hydrogen Ion; LPA(18:1(9Z)/0:0); NAD; NADH; Oleoyl-CoA; PA(18:1(9Z)/20:3(8Z,11Z,14Z)); PG(18:1(9Z)/20:3(8Z,11Z,14Z)); PGP(18:1(9Z)/20:3(8Z,11Z,14Z)); Phosphate; Pyrophosphate; Water

Reactions and transport
1. NADH + Dihydroxyacetone phosphate + Hydrogen Ion => NAD + Glycerol 3-phosphate; catalysed by Glycerol-3-phosphate dehydrogenase [NAD(+)], cytoplasmic (gpdh-2)
2. Oleoyl-CoA + Glycerol 3-phosphate => Coenzyme A + LPA(18:1(9Z)/0:0); catalysed by Probable glycerol-3-phosphate acyltransferase, mitochondrial (acl-6)
3. LPA(18:1(9Z)/0:0) + Dihomo-gamma-Linolenoyl-CoA => Coenzyme A + PA(18:1(9Z)/20:3(8Z,11Z,14Z)); catalysed by Putative 1-acyl-sn-glycerol-3-phosphate acyltransferase acl-1 (acl-1)
4. Transport: PA(18:1(9Z)/20:3(8Z,11Z,14Z)) [Mitochondrial Outer Membrane] => PA(18:1(9Z)/20:3(8Z,11Z,14Z)) [Mitochondrial Inner Membrane]
5. Cytidine triphosphate + PA(18:1(9Z)/20:3(8Z,11Z,14Z)) => CDP-DG(18:1(9Z)/20:3(8Z,11Z,14Z)) + Pyrophosphate; catalysed by Phosphatidate cytidylyltransferase (cdgs-1); EC 2.7.7.41
6. CDP-DG(18:1(9Z)/20:3(8Z,11Z,14Z)) + Glycerol 3-phosphate => Cytidine monophosphate + PGP(18:1(9Z)/20:3(8Z,11Z,14Z)); catalysed by CDP-diacylglycerol--glycerol-3-phosphate 3-phosphatidyltransferase (pgs-1); EC 2.7.8.5
7. Water + PGP(18:1(9Z)/20:3(8Z,11Z,14Z)) => Phosphate + PG(18:1(9Z)/20:3(8Z,11Z,14Z)); catalysed by Uncharacterized protein (F13D11.3)
8. PG(18:1(9Z)/20:3(8Z,11Z,14Z)) + CDP-DG(20:3(8Z,11Z,14Z)/20:5(5Z,8Z,11Z,14Z,17Z)) => Cytidine monophosphate + CL(18:1(9Z)/20:3(8Z,11Z,14Z)/20:3(8Z,11Z,14Z)/20:5(5Z,8Z,11Z,14Z,17Z)); catalysed by Probable cardiolipin synthase (CMP-forming) (crls-1)

Linked pathways
Glycolysis via Dihydroxyacetone phosphate